A KEGG organism pathway
Organism: Klebsiella sp. M5al (Prokaryotes > Bacteria > Enterobacteria > Klebsiella)
Genes are placed on KEGG's reference pathway by orthology. The organism may not use every step.
Only part of this genome's gene assignments is listed here.

## Reaction sequence 1
1) beta-D-Glucose 6-phosphate => D-Glucono-1,5-lactone 6-phosphate. beta-D-Glucose 6-phosphate + NADP+ <=> D-Glucono-1,5-lactone 6-phosphate + NADPH + H+ (R02736, EC 1.1.1.363, 1.1.1.49). Catalysed by glucose-6-phosphate 1-dehydrogenase: BWI76_18105. Alternatively: beta-D-Glucose 6-phosphate + NAD+ <=> D-Glucono-1,5-lactone 6-phosphate + NADH + H+ (R10907, EC 1.1.1.363). Catalysed by glucose-6-phosphate 1-dehydrogenase: BWI76_18105.
2) D-Glucono-1,5-lactone 6-phosphate => 6-Phospho-D-gluconate. D-Glucono-1,5-lactone 6-phosphate + H2O <=> 6-Phospho-D-gluconate (R02035, EC 3.1.1.31). Catalysed by 6-phosphogluconolactonase: BWI76_02900, BWI76_08665.
3) 6-Phospho-D-gluconate => D-Ribulose 5-phosphate. 6-Phospho-D-gluconate + NADP+ <=> D-Ribulose 5-phosphate + CO2 + NADPH + H+ (R01528, EC 1.1.1.44). Catalysed by 6-phosphogluconate dehydrogenase: BWI76_19025. Alternatively: 6-Phospho-D-gluconate + NAD+ <=> D-Ribulose 5-phosphate + CO2 + NADH + H+ (R10221, EC 1.1.1.343). Catalysed by 6-phosphogluconate dehydrogenase: BWI76_19025.
4) D-Ribulose 5-phosphate <=> D-Xylulose 5-phosphate (R01529, EC 5.1.3.1). Catalysed by ribulose-phosphate 3-epimerase: BWI76_26070.
5) From the product of step 3: D-Ribulose 5-phosphate <=> D-Ribose 5-phosphate. D-Ribose 5-phosphate <=> D-Ribulose 5-phosphate (R01056, EC 5.3.1.6). Catalysed by ribose 5-phosphate isomerase A: BWI76_23925; ribose 5-phosphate isomerase B: BWI76_02175.
6) D-Ribose 5-phosphate + D-Xylulose 5-phosphate <=> Sedoheptulose 7-phosphate + D-Glyceraldehyde 3-phosphate. Sedoheptulose 7-phosphate + D-Glyceraldehyde 3-phosphate <=> D-Ribose 5-phosphate + D-Xylulose 5-phosphate (R01641, EC 2.2.1.1). Catalysed by transketolase: BWI76_07680, BWI76_07685, BWI76_08905, BWI76_08910, BWI76_09705, BWI76_09710, BWI76_20245, BWI76_20250, BWI76_20835, BWI76_24015.
7) Sedoheptulose 7-phosphate + D-Glyceraldehyde 3-phosphate <=> D-Erythrose 4-phosphate + D-Fructose 6-phosphate (R08575, EC 2.2.1.2). Catalysed by transaldolase: BWI76_04270.
8) D-Erythrose 4-phosphate + D-Xylulose 5-phosphate <=> D-Fructose 6-phosphate + D-Glyceraldehyde 3-phosphate. D-Fructose 6-phosphate + D-Glyceraldehyde 3-phosphate <=> D-Erythrose 4-phosphate + D-Xylulose 5-phosphate (R01067, EC 2.2.1.1). Catalysed by transketolase: BWI76_07680, BWI76_07685, BWI76_08905, BWI76_08910, BWI76_09705, BWI76_09710, BWI76_20245, BWI76_20250, BWI76_20835, BWI76_24015.
9) D-Fructose 6-phosphate <=> alpha-D-Glucose 6-phosphate. alpha-D-Glucose 6-phosphate <=> D-Fructose 6-phosphate (R13199, EC 5.3.1.9). Catalysed by glucose-6-phosphate isomerase: BWI76_01800.
10) alpha-D-Glucose 6-phosphate <=> beta-D-Glucose 6-phosphate (R02739, EC 5.3.1.9). Catalysed by glucose-6-phosphate isomerase: BWI76_01800.

## Reaction sequence 2
1) alpha-D-Glucose => alpha-D-Glucose 6-phosphate. ATP + alpha-D-Glucose <=> ADP + alpha-D-Glucose 6-phosphate (R01786, EC 2.7.1.2). Catalysed by glucokinase: BWI76_20510.
2) alpha-D-Glucose 6-phosphate <=> D-Fructose 6-phosphate. Reaction R13199 (BWI76_01800), as in step 9 of reaction sequence 1.
3) D-Fructose 6-phosphate => D-Fructose 1,6-bisphosphate. ATP + D-Fructose 6-phosphate <=> ADP + D-Fructose 1,6-bisphosphate (R00756, EC 2.7.1.11). Catalysed by 6-phosphofructokinase 1: BWI76_00530, BWI76_00735; 6-phosphofructokinase 2: BWI76_17175.
4) D-Fructose 1,6-bisphosphate <=> Glycerone phosphate + D-Glyceraldehyde 3-phosphate (R01068, EC 4.1.2.13). Catalysed by fructose-bisphosphate aldolase, class II: BWI76_00545, BWI76_23975, BWI76_27560, BWI76_27565; fructose-bisphosphate aldolase, class I: BWI76_19370.
5) Glycerone phosphate <=> D-Glyceraldehyde 3-phosphate. D-Glyceraldehyde 3-phosphate <=> Glycerone phosphate (R01015, EC 5.3.1.1). Catalysed by triosephosphate isomerase (TIM): BWI76_27465.
6) D-Glyceraldehyde 3-phosphate <=> 3-Phospho-D-glyceroyl phosphate. D-Glyceraldehyde 3-phosphate + Orthophosphate + NAD+ <=> 3-Phospho-D-glyceroyl phosphate + NADH + H+ (R01061, EC 1.2.1.12). Catalysed by glyceraldehyde 3-phosphate dehydrogenase (phosphorylating): BWI76_11505, BWI76_12975, BWI76_13215.
7) 3-Phospho-D-glyceroyl phosphate <=> 3-Phospho-D-glycerate. ATP + 3-Phospho-D-glycerate <=> ADP + 3-Phospho-D-glyceroyl phosphate (R01512, EC 2.7.2.3). Catalysed by phosphoglycerate kinase: BWI76_23980.
8) 3-Phospho-D-glycerate <=> 2-Phospho-D-glycerate. 2-Phospho-D-glycerate <=> 3-Phospho-D-glycerate (R01518, EC 5.4.2.11, 5.4.2.12). Catalysed by 2,3-bisphosphoglycerate-dependent phosphoglycerate mutase: gpmA (BWI76_08605); 2,3-bisphosphoglycerate-independent phosphoglycerate mutase: BWI76_27230; 2,3-bisphosphoglycerate-dependent phosphoglycerate mutase: BWI76_04200.
9) 2-Phospho-D-glycerate <=> Phosphoenolpyruvate. 2-Phospho-D-glycerate <=> Phosphoenolpyruvate + H2O (R00658, EC 4.2.1.11). Catalysed by enolase 1/2/3: BWI76_22790.
10) Phosphoenolpyruvate => Pyruvate. ATP + Pyruvate <=> ADP + Phosphoenolpyruvate (R00200, EC 2.7.1.40). Catalysed by pyruvate kinase: BWI76_16960, BWI76_18115.

## Reaction sequence 3
1) Acetyl-CoA + Oxaloacetate <=> Citrate. Citrate + CoA <=> Acetyl-CoA + H2O + Oxaloacetate (R00351, EC 2.3.3.1). Catalysed by citrate synthase: BWI76_08385, BWI76_19140.
2) Citrate => Isocitrate. Citrate <=> cis-Aconitate + H2O (R01325, EC 4.2.1.3). Catalysed by aconitate hydratase: BWI76_04385, BWI76_11940; aconitate hydratase 2 / 2-methylisocitrate dehydratase: BWI76_04910. Then: Isocitrate <=> cis-Aconitate + H2O (R01900, EC 4.2.1.3). Catalysed by aconitate hydratase: BWI76_04385, BWI76_11940; aconitate hydratase 2 / 2-methylisocitrate dehydratase: BWI76_04910. Alternatively: Citrate <=> Isocitrate (R01324, EC 4.2.1.3). Catalysed by aconitate hydratase: BWI76_04385, BWI76_11940; aconitate hydratase 2 / 2-methylisocitrate dehydratase: BWI76_04910.
3) Isocitrate => 2-Oxoglutarate. Isocitrate + NADP+ <=> Oxalosuccinate + NADPH + H+ (R01899, EC 1.1.1.42). Catalysed by isocitrate dehydrogenase: BWI76_11330. Then: Oxalosuccinate <=> 2-Oxoglutarate + CO2 (R00268, EC 1.1.1.42). Catalysed by isocitrate dehydrogenase: BWI76_11330. Alternatively: Isocitrate + NADP+ <=> 2-Oxoglutarate + CO2 + NADPH + H+ (R00267, EC 1.1.1.42). Catalysed by isocitrate dehydrogenase: BWI76_11330.
4) 2-Oxoglutarate + Enzyme N6-(lipoyl)lysine => [Dihydrolipoyllysine-residue succinyltransferase] S-succinyldihydrolipoyllysine. 2-Oxoglutarate + Thiamin diphosphate <=> 3-Carboxy-1-hydroxypropyl-ThPP + CO2 (R00621, EC 1.2.4.2). Catalysed by 2-oxoglutarate dehydrogenase E1 component: BWI76_08415. Then: 3-Carboxy-1-hydroxypropyl-ThPP + Enzyme N6-(lipoyl)lysine <=> [Dihydrolipoyllysine-residue succinyltransferase] S-succinyldihydrolipoyllysine + Thiamin diphosphate (R03316, EC 1.2.4.2). Catalysed by 2-oxoglutarate dehydrogenase E1 component: BWI76_08415. Alternatively: 2-Oxoglutarate + Enzyme N6-(lipoyl)lysine <=> [Dihydrolipoyllysine-residue succinyltransferase] S-succinyldihydrolipoyllysine + CO2 (R01700, EC 1.2.4.2). Catalysed by 2-oxoglutarate dehydrogenase E1 component: BWI76_08415.
5) [Dihydrolipoyllysine-residue succinyltransferase] S-succinyldihydrolipoyllysine => Succinyl-CoA + Enzyme N6-(dihydrolipoyl)lysine. Succinyl-CoA + Enzyme N6-(dihydrolipoyl)lysine <=> CoA + [Dihydrolipoyllysine-residue succinyltransferase] S-succinyldihydrolipoyllysine (R02570, EC 2.3.1.61). Catalysed by 2-oxoglutarate dehydrogenase E2 component (dihydrolipoamide succinyltransferase): BWI76_08420.
6) Enzyme N6-(dihydrolipoyl)lysine => Enzyme N6-(lipoyl)lysine. Enzyme N6-(dihydrolipoyl)lysine + NAD+ <=> Enzyme N6-(lipoyl)lysine + NADH + H+ (R07618, EC 1.8.1.4). Catalysed by dihydrolipoyl dehydrogenase: BWI76_04890, BWI76_14145.
7) Succinyl-CoA <=> Succinate. ATP + Succinate + CoA <=> ADP + Orthophosphate + Succinyl-CoA (R00405, EC 6.2.1.5). Catalysed by succinyl-CoA synthetase alpha subunit: BWI76_08430; succinyl-CoA synthetase beta subunit: BWI76_08425.
8) Succinate <=> Fumarate. Quinone + Succinate <=> Hydroquinone + Fumarate (R02164, EC 1.3.5.1). Catalysed by succinate dehydrogenase flavoprotein subunit: BWI76_08405; succinate dehydrogenase iron-sulfur subunit: sdhB (BWI76_08410); succinate dehydrogenase cytochrome b subunit: sdhC (BWI76_08395); succinate dehydrogenase membrane anchor subunit: BWI76_08400; succinate dehydrogenase flavoprotein subunit: BWI76_02455; succinate dehydrogenase iron-sulfur subunit: BWI76_02450; succinate dehydrogenase subunit C: BWI76_02445; succinate dehydrogenase subunit D: BWI76_02440.
9) Fumarate <=> (S)-Malate. (S)-Malate <=> Fumarate + H2O (R01082, EC 4.2.1.2). Catalysed by fumarate hydratase, class I: BWI76_08450, BWI76_16115, BWI76_16275; fumarate hydratase, class II: BWI76_16270.
10) (S)-Malate => Oxaloacetate. (S)-Malate + NAD+ <=> Oxaloacetate + NADH + H+ (R00342, EC 1.1.1.37). Catalysed by malate dehydrogenase: BWI76_25420. Alternatively: (S)-Malate + Quinone <=> Oxaloacetate + Hydroquinone (R00361, EC 1.1.5.4). Catalysed by malate dehydrogenase (quinone): BWI76_16065, BWI76_19870.

## Reaction sequence 4
1) Acetyl-CoA + Oxaloacetate <=> Citrate. Reaction R00351 (BWI76_08385, BWI76_19140), as in step 1 of reaction sequence 3.
2) Citrate => cis-Aconitate. Reaction R01325 (BWI76_04385, BWI76_11940, BWI76_04910), as in step 2 of reaction sequence 3.
3) cis-Aconitate => Isocitrate. Reaction R01900 (BWI76_04385, BWI76_11940, BWI76_04910), as in step 2 of reaction sequence 3.
4) Isocitrate => Glyoxylate. Isocitrate <=> Succinate + Glyoxylate (R00479, EC 4.1.3.1). Catalysed by isocitrate/methylisocitrate lyase: BWI76_01665.
5) Acetyl-CoA + Glyoxylate <=> (S)-Malate. (S)-Malate + CoA <=> Acetyl-CoA + H2O + Glyoxylate (R00472, EC 2.3.3.9). Catalysed by malate synthase: BWI76_01660.
6) (S)-Malate <=> Oxaloacetate. Reaction R00342 (BWI76_25420), as in step 10 of reaction sequence 3.

## Reaction sequence 5
1) beta-D-Glucose 6-phosphate => D-Glucono-1,5-lactone 6-phosphate. Reaction R02736 (BWI76_18105), as in step 1 of reaction sequence 1.
2) D-Glucono-1,5-lactone 6-phosphate => 6-Phospho-D-gluconate. Reaction R02035 (BWI76_02900, BWI76_08665), as in step 2 of reaction sequence 1.
3) 6-Phospho-D-gluconate => 2-Dehydro-3-deoxy-6-phospho-D-gluconate. 6-Phospho-D-gluconate <=> 2-Dehydro-3-deoxy-6-phospho-D-gluconate + H2O (R02036, EC 4.2.1.12). Catalysed by phosphogluconate dehydratase: BWI76_18100.
4) 2-Dehydro-3-deoxy-6-phospho-D-gluconate <=> D-Glyceraldehyde 3-phosphate + Pyruvate (R05605, EC 4.1.2.14). Catalysed by 2-dehydro-3-deoxyphosphogluconate aldolase / (4S)-4-hydroxy-2-oxoglutarate aldolase: BWI76_18095.

## Reaction sequence 6
1) Glycine + Lipoylprotein <=> [Protein]-S8-aminomethyldihydrolipoyllysine + CO2 (R03425, EC 1.4.4.2). Catalysed by glycine cleavage system P protein (glycine dehydrogenase): BWI76_23870.
2) [Protein]-S8-aminomethyldihydrolipoyllysine + Tetrahydrofolate <=> Dihydrolipoylprotein + 5,10-Methylenetetrahydrofolate + Ammonia (R04125, EC 2.1.2.10). Catalysed by glycine cleavage system T protein (aminomethyltransferase): BWI76_23880.
3) Dihydrolipoylprotein => Lipoylprotein. Dihydrolipoylprotein + NAD+ <=> Lipoylprotein + NADH + H+ (R03815, EC 1.8.1.4). Catalysed by dihydrolipoyl dehydrogenase: BWI76_04890, BWI76_14145.
4) From the substrate of step 2: Glycine + Tetrahydrofolate => Ammonia + 5,10-Methylenetetrahydrofolate. Glycine + Tetrahydrofolate + NAD+ <=> 5,10-Methylenetetrahydrofolate + Ammonia + CO2 + NADH + H+ (R01221, EC 1.4.1.27). Catalysed by glycine cleavage system P protein (glycine dehydrogenase): BWI76_23870; dihydrolipoyl dehydrogenase: BWI76_04890, BWI76_14145; glycine cleavage system T protein (aminomethyltransferase): BWI76_23880.

## Reaction sequence 7
1) 3-Phospho-D-glycerate => 3-Phosphonooxypyruvate. 3-Phospho-D-glycerate + NAD+ <=> 3-Phosphonooxypyruvate + NADH + H+ (R01513, EC 1.1.1.95). Catalysed by D-3-phosphoglycerate dehydrogenase / 2-oxoglutarate reductase: BWI76_07875, BWI76_14900, BWI76_23920, BWI76_26540.
2) 3-Phosphonooxypyruvate => O-Phospho-L-serine. O-Phospho-L-serine + 2-Oxoglutarate <=> 3-Phosphonooxypyruvate + L-Glutamate (R04173, EC 2.6.1.52). Catalysed by phosphoserine aminotransferase: BWI76_09755.
3) O-Phospho-L-serine => L-Serine. O-Phospho-L-serine + H2O <=> L-Serine + Orthophosphate (R00582, EC 3.1.3.3). Catalysed by phosphoserine phosphatase: BWI76_04160.

## Reaction sequence 8
1) Pyruvate + Thiamin diphosphate => 2-(alpha-Hydroxyethyl)thiamine diphosphate. Pyruvate + Thiamin diphosphate <=> 2-(alpha-Hydroxyethyl)thiamine diphosphate + CO2 (R00014, EC 1.2.4.1). Catalysed by pyruvate dehydrogenase E1 component: BWI76_04880.
2) 2-(alpha-Hydroxyethyl)thiamine diphosphate + Enzyme N6-(lipoyl)lysine <=> [Dihydrolipoyllysine-residue acetyltransferase] S-acetyldihydrolipoyllysine + Thiamin diphosphate (R03270, EC 1.2.4.1). Catalysed by pyruvate dehydrogenase E1 component: BWI76_04880.
3) [Dihydrolipoyllysine-residue acetyltransferase] S-acetyldihydrolipoyllysine => Acetyl-CoA + Enzyme N6-(dihydrolipoyl)lysine. Acetyl-CoA + Enzyme N6-(dihydrolipoyl)lysine <=> CoA + [Dihydrolipoyllysine-residue acetyltransferase] S-acetyldihydrolipoyllysine (R02569, EC 2.3.1.12). Catalysed by pyruvate dehydrogenase E2 component (dihydrolipoyllysine-residue acetyltransferase): aceF (BWI76_04885), BWI76_14150.
* Alternative to steps 1-3: Pyruvate => Acetyl-CoA. Pyruvate + CoA + NAD+ <=> Acetyl-CoA + CO2 + NADH + H+ (R00209, EC 1.2.1.104). Catalysed by pyruvate dehydrogenase E1 component: BWI76_04880; dihydrolipoyl dehydrogenase: BWI76_04890, BWI76_14145; pyruvate dehydrogenase E2 component (dihydrolipoyllysine-residue acetyltransferase): aceF, BWI76_14150. Alternatively: 2 Reduced ferredoxin + Acetyl-CoA + CO2 + 2 H+ <=> 2 Oxidized ferredoxin + Pyruvate + CoA (R01196, EC 1.2.7.1). Catalysed by pyruvate-ferredoxin/flavodoxin oxidoreductase: BWI76_12730, BWI76_18805. Alternatively: Pyruvate + CoA + Oxidized flavodoxin <=> Acetyl-CoA + CO2 + Reduced flavodoxin (R10866, EC 1.2.8.1). Catalysed by pyruvate-ferredoxin/flavodoxin oxidoreductase: BWI76_12730, BWI76_18805.
4) Enzyme N6-(dihydrolipoyl)lysine => Enzyme N6-(lipoyl)lysine. Reaction R07618 (BWI76_04890, BWI76_14145), as in step 6 of reaction sequence 3.

## Reaction sequence 9
1) L-Serine => O-Acetyl-L-serine. L-Serine + Acetyl-CoA <=> O-Acetyl-L-serine + CoA (R00586, EC 2.3.1.30). Catalysed by serine O-acetyltransferase: BWI76_27205.
2) O-Acetyl-L-serine + Hydrogen sulfide => L-Cysteine. O-Acetyl-L-serine + Hydrogen sulfide <=> L-Cysteine + Acetate (R00897, EC 2.5.1.47). Catalysed by cysteine synthase: BWI76_06575, BWI76_20640.

## Reaction sequence 10
1) Acetyl-CoA <=> Acetyl phosphate. Acetyl-CoA + Orthophosphate <=> CoA + Acetyl phosphate (R00230, EC 2.3.1.8). Catalysed by phosphate acetyltransferase: BWI76_20240; putative phosphotransacetylase: BWI76_03560.
2) Acetyl phosphate <=> Acetate. ATP + Acetate <=> ADP + Acetyl phosphate (R00315, EC 2.7.2.1). Catalysed by acetate kinase: BWI76_20235.

## Reaction sequence 11 (genes listed for only part of it)
1) CO2 + D-Ribulose 1,5-bisphosphate => 3-Phospho-D-glycerate. Reaction R00024.
2) 3-Phospho-D-glycerate <=> 3-Phospho-D-glyceroyl phosphate. Reaction R01512 (BWI76_23980), as in step 7 of reaction sequence 2.
3) 3-Phospho-D-glyceroyl phosphate <=> D-Glyceraldehyde 3-phosphate. Reaction R01061 (BWI76_11505, BWI76_12975, BWI76_13215), as in step 6 of reaction sequence 2.
4) D-Glyceraldehyde 3-phosphate <=> Glycerone phosphate. Reaction R01015 (BWI76_27465), as in step 5 of reaction sequence 2.
5) D-Glyceraldehyde 3-phosphate + Glycerone phosphate <=> D-Fructose 1,6-bisphosphate. Reaction R01068 (BWI76_00545, BWI76_23975, BWI76_27560, BWI76_27565, BWI76_19370), as in step 4 of reaction sequence 2.
6) D-Fructose 1,6-bisphosphate => D-Fructose 6-phosphate. D-Fructose 1,6-bisphosphate + H2O <=> D-Fructose 6-phosphate + Orthophosphate (R00762, EC 3.1.3.11). Catalysed by fructose-1,6-bisphosphatase II: BWI76_27445; fructose-1,6-bisphosphatase I: BWI76_02815.
7) D-Fructose 6-phosphate + D-Glyceraldehyde 3-phosphate <=> D-Erythrose 4-phosphate + D-Xylulose 5-phosphate. Reaction R01067 (BWI76_07680, BWI76_07685, BWI76_08905, BWI76_08910, BWI76_09705, BWI76_09710, BWI76_20245, BWI76_20250, BWI76_20835, BWI76_24015), as in step 8 of reaction sequence 1.
8) D-Erythrose 4-phosphate + Glycerone phosphate => Sedoheptulose 1,7-bisphosphate. Sedoheptulose 1,7-bisphosphate <=> Glycerone phosphate + D-Erythrose 4-phosphate (R01829, EC 4.1.2.13). Catalysed by fructose-bisphosphate aldolase, class II: BWI76_00545, BWI76_23975, BWI76_27560, BWI76_27565; fructose-bisphosphate aldolase, class I: BWI76_19370.
9) From the product of step 7: D-Erythrose 4-phosphate + D-Fructose 6-phosphate <=> Sedoheptulose 7-phosphate + D-Glyceraldehyde 3-phosphate. Reaction R08575 (BWI76_04270), as in step 7 of reaction sequence 1.
10) From the product of step 8: Sedoheptulose 1,7-bisphosphate => Sedoheptulose 7-phosphate. Reaction R01845.
11) Sedoheptulose 7-phosphate + D-Glyceraldehyde 3-phosphate <=> D-Ribose 5-phosphate + D-Xylulose 5-phosphate. Reaction R01641 (BWI76_07680, BWI76_07685, BWI76_08905, BWI76_08910, BWI76_09705, BWI76_09710, BWI76_20245, BWI76_20250, BWI76_20835, BWI76_24015), as in step 6 of reaction sequence 1.
12) D-Ribose 5-phosphate <=> D-Ribulose 5-phosphate. Reaction R01056 (BWI76_23925, BWI76_02175), as in step 5 of reaction sequence 1.
13) From the product of step 11: D-Xylulose 5-phosphate <=> D-Ribulose 5-phosphate. Reaction R01529 (BWI76_26070), as in step 4 of reaction sequence 1.
14) D-Ribulose 5-phosphate => D-Ribulose 1,5-bisphosphate. ATP + D-Ribulose 5-phosphate <=> ADP + D-Ribulose 1,5-bisphosphate (R01523, EC 2.7.1.19). Catalysed by phosphoribulokinase: BWI76_25975.

## Reaction sequence 12 (genes listed for only part of it)
1) Acetyl-CoA <=> Pyruvate. Reaction R01196 (BWI76_12730, BWI76_18805), as in the alternative to steps 1-3 of reaction sequence 8. Alternatively: Reaction R10866 (BWI76_12730, BWI76_18805), as in the alternative to steps 1-3 of reaction sequence 8.
2) Pyruvate => Phosphoenolpyruvate. ATP + Pyruvate + H2O <=> AMP + Phosphoenolpyruvate + Orthophosphate (R00199, EC 2.7.9.2). Catalysed by pyruvate, water dikinase: BWI76_17065.
3) Phosphoenolpyruvate => Oxaloacetate. Orthophosphate + Oxaloacetate <=> H2O + Phosphoenolpyruvate + CO2 (R00345, EC 4.1.1.31). Catalysed by phosphoenolpyruvate carboxylase: BWI76_00835.
4) Oxaloacetate <=> (S)-Malate. Reaction R00342 (BWI76_25420), as in step 10 of reaction sequence 3.
5) (S)-Malate <=> Fumarate. Reaction R01082 (BWI76_08450, BWI76_16115, BWI76_16275, BWI76_16270), as in step 9 of reaction sequence 3.
6) Fumarate <=> Succinate. Reaction R02164 (BWI76_08405, sdhB, sdhC, BWI76_08400, BWI76_02455, BWI76_02450, BWI76_02445, BWI76_02440), as in step 8 of reaction sequence 3.
7) Succinate <=> Succinyl-CoA. Reaction R00405 (BWI76_08430, BWI76_08425), as in step 7 of reaction sequence 3.
8) Succinyl-CoA <=> 2-Oxoglutarate. Reaction R01197.
9) 2-Oxoglutarate <=> Isocitrate. Reaction R00267 (BWI76_11330), as in step 3 of reaction sequence 3.
10) Isocitrate => cis-Aconitate. Reaction R01900 (BWI76_04385, BWI76_11940, BWI76_04910), as in step 2 of reaction sequence 3.
11) cis-Aconitate => Citrate. Reaction R01325 (BWI76_04385, BWI76_11940, BWI76_04910), as in step 2 of reaction sequence 3.
12) Citrate => (3S)-Citryl-CoA. Reaction R01322.
13) (3S)-Citryl-CoA => Oxaloacetate + Acetyl-CoA. Reaction R00354.

## Further reactions
* Acetyl-CoA => Malonyl-CoA. ATP + Acetyl-CoA + HCO3- <=> ADP + Orthophosphate + Malonyl-CoA (R00742, EC 6.4.1.2). Catalysed by acetyl-CoA carboxylase, biotin carboxylase subunit: BWI76_25540; acetyl-CoA carboxylase carboxyl transferase subunit alpha: BWI76_05295; acetyl-CoA carboxylase carboxyl transferase subunit beta: BWI76_20370.
* 3-Hydroxypropionyl-CoA => Propenoyl-CoA. 3-Hydroxypropionyl-CoA <=> Propenoyl-CoA + H2O (R03045, EC 4.2.1.17). Catalysed by 3-hydroxyacyl-CoA dehydrogenase / enoyl-CoA hydratase / 3-hydroxybutyryl-CoA epimerase: BWI76_20455; 3-hydroxyacyl-CoA dehydrogenase / enoyl-CoA hydratase / 3-hydroxybutyryl-CoA epimerase / enoyl-CoA isomerase: BWI76_01365.
* (R)-Methylmalonyl-CoA <=> Succinyl-CoA (R00833, EC 5.4.99.2). Catalysed by methylmalonyl-CoA mutase: BWI76_23935.
* Crotonoyl-CoA <=> (S)-3-Hydroxybutanoyl-CoA. (S)-3-Hydroxybutanoyl-CoA <=> Crotonoyl-CoA + H2O (R03026, EC 4.2.1.17). Catalysed by 3-hydroxyacyl-CoA dehydrogenase / enoyl-CoA hydratase / 3-hydroxybutyryl-CoA epimerase: BWI76_20455; 3-hydroxyacyl-CoA dehydrogenase / enoyl-CoA hydratase / 3-hydroxybutyryl-CoA epimerase / enoyl-CoA isomerase: BWI76_01365.
* (S)-3-Hydroxybutanoyl-CoA <=> Acetoacetyl-CoA. (S)-3-Hydroxybutanoyl-CoA + NAD+ <=> Acetoacetyl-CoA + NADH + H+ (R01975, EC 1.1.1.35). Catalysed by 3-hydroxyacyl-CoA dehydrogenase / enoyl-CoA hydratase / 3-hydroxybutyryl-CoA epimerase: BWI76_20455; 3-hydroxyacyl-CoA dehydrogenase / enoyl-CoA hydratase / 3-hydroxybutyryl-CoA epimerase / enoyl-CoA isomerase: BWI76_01365.
* Acetoacetyl-CoA <=> Acetyl-CoA. 2 Acetyl-CoA <=> CoA + Acetoacetyl-CoA (R00238, EC 2.3.1.9). Catalysed by acetyl-CoA C-acetyltransferase: BWI76_23445, BWI76_23710.
* Hydrogen peroxide => Oxygen. 2 Hydrogen peroxide <=> Oxygen + 2 H2O (R00009, EC 1.11.1.6). Catalysed by catalase: BWI76_11755, BWI76_20010.
* Glycine => L-Serine. 5,10-Methylenetetrahydrofolate + Glycine + H2O <=> Tetrahydrofolate + L-Serine (R00945, EC 2.1.2.1). Catalysed by glycine hydroxymethyltransferase: BWI76_21225.
* (S)-Malate <=> Pyruvate. (S)-Malate + NAD+ <=> Pyruvate + CO2 + NADH + H+ (R00214, EC 1.1.1.38). Catalysed by malate dehydrogenase (oxaloacetate-decarboxylating): BWI76_13830.
* Acetate => Acetyl-CoA. ATP + Acetate + CoA <=> AMP + Diphosphate + Acetyl-CoA (R00235, EC 6.2.1.1). Catalysed by acetyl-CoA synthetase: BWI76_02095.
* CO2 => Formate. CO2 + Hydrogen <=> Formate (R12754, EC 1.17.98.5). Catalysed by formate dehydrogenase (hydrogenase) / hydrogen-dependent carbon dioxide reductase: BWI76_02115, BWI76_16780, BWI76_17560.
* 10-Formyltetrahydrofolate => 5,10-Methenyltetrahydrofolate. 5,10-Methenyltetrahydrofolate + H2O <=> 10-Formyltetrahydrofolate + H+ (R01655, EC 3.5.4.9). Catalysed by methylenetetrahydrofolate dehydrogenase (NADP+) / methenyltetrahydrofolate cyclohydrolase: BWI76_07100.
* 5,10-Methenyltetrahydrofolate => 5,10-Methylenetetrahydrofolate. 5,10-Methylenetetrahydrofolate + NADP+ <=> 5,10-Methenyltetrahydrofolate + NADPH (R01220, EC 1.5.1.5). Catalysed by methylenetetrahydrofolate dehydrogenase (NADP+) / methenyltetrahydrofolate cyclohydrolase: BWI76_07100.
* 5,10-Methylenetetrahydrofolate => 5-Methyltetrahydrofolate. 5-Methyltetrahydrofolate + NAD+ <=> 5,10-Methylenetetrahydrofolate + NADH + H+ (R07168, EC 1.5.1.54). Catalysed by methylenetetrahydrofolate reductase (NADH): BWI76_00805.
* 3-Oxopropanoate => Acetyl-CoA. 3-Oxopropanoate + CoA + NAD+ <=> Acetyl-CoA + CO2 + NADH + H+ (R00705, EC 1.2.1.18, 1.2.1.27). Catalysed by malonate-semialdehyde dehydrogenase (acetylating) / methylmalonate-semialdehyde dehydrogenase: BWI76_02840, BWI76_03070.
* 3-Oxopropanoate => Acetyl-CoA. 3-Oxopropanoate + CoA + NADP+ <=> Acetyl-CoA + CO2 + NADPH + H+ (R00706, EC 1.2.1.18). Catalysed by malonate-semialdehyde dehydrogenase (acetylating) / methylmalonate-semialdehyde dehydrogenase: BWI76_02840, BWI76_03070.
* 2-Dehydro-3-deoxy-D-gluconate => 2-Dehydro-3-deoxy-6-phospho-D-gluconate. ATP + 2-Dehydro-3-deoxy-D-gluconate <=> ADP + 2-Dehydro-3-deoxy-6-phospho-D-gluconate (R01541, EC 2.7.1.45). Catalysed by 2-dehydro-3-deoxygluconokinase: BWI76_26750, BWI76_26950.
* Oxaloacetate => Phosphoenolpyruvate. ATP + Oxaloacetate <=> ADP + Phosphoenolpyruvate + CO2 (R00341, EC 4.1.1.49). Catalysed by phosphoenolpyruvate carboxykinase (ATP): BWI76_17605, BWI76_26155.
* (S)-Malate <=> Pyruvate + CO2. (S)-Malate + NADP+ <=> Pyruvate + CO2 + NADPH + H+ (R00216, EC 1.1.1.40). Catalysed by malate dehydrogenase (oxaloacetate-decarboxylating)(NADP+): BWI76_20830.
* D-Ribose 5-phosphate <=> 5-Phospho-alpha-D-ribose 1-diphosphate. ATP + D-Ribose 5-phosphate <=> AMP + 5-Phospho-alpha-D-ribose 1-diphosphate (R01049, EC 2.7.6.1). Catalysed by ribose-phosphate pyrophosphokinase: BWI76_17460, BWI76_25955.
* 2-Oxoglutarate <=> L-Glutamate. L-Glutamate + NADP+ + H2O <=> 2-Oxoglutarate + Ammonia + NADPH + H+ (R00248, EC 1.4.1.3). Catalysed by glutamate dehydrogenase (NAD(P)+): BWI76_13195.
* L-Glutamate => L-threo-3-Methylaspartate. L-threo-3-Methylaspartate <=> L-Glutamate (R00262, EC 5.4.99.1). Catalysed by methylaspartate mutase sigma subunit: BWI76_08490; methylaspartate mutase epsilon subunit: BWI76_08480.
* L-threo-3-Methylaspartate => Mesaconate. L-threo-3-Methylaspartate <=> Mesaconate + Ammonia (R03696, EC 4.3.1.2). Catalysed by methylaspartate ammonia-lyase: BWI76_08475.
* (Z)-But-2-ene-1,2,3-tricarboxylate <=> (2S,3R)-3-Hydroxybutane-1,2,3-tricarboxylate. (2S,3R)-3-Hydroxybutane-1,2,3-tricarboxylate <=> (Z)-But-2-ene-1,2,3-tricarboxylate + H2O (R04425, EC 4.2.1.99). Catalysed by aconitate hydratase 2 / 2-methylisocitrate dehydratase: BWI76_04910.
* (S)-3-Hydroxybutanoyl-CoA <=> Acetoacetyl-CoA. (S)-3-Hydroxybutanoyl-CoA + NADP+ <=> Acetoacetyl-CoA + NADPH + H+ (R01976, EC 1.1.1.157). Catalysed by 3-hydroxybutyryl-CoA dehydrogenase: BWI76_13125.
* 2-Oxoglutarate => Succinyl-CoA. 2-Oxoglutarate + CoA + NAD+ <=> Succinyl-CoA + CO2 + NADH + H+ (R08549, EC 1.2.1.105). Catalysed by 2-oxoglutarate dehydrogenase E1 component: BWI76_08415; dihydrolipoyl dehydrogenase: BWI76_04890, BWI76_14145; 2-oxoglutarate dehydrogenase E2 component (dihydrolipoamide succinyltransferase): BWI76_08420.
* alpha-D-Glucose 6-phosphate <=> beta-D-Fructose 6-phosphate (R02740, EC 5.3.1.9). Catalysed by glucose-6-phosphate isomerase: BWI76_01800.
* L-Serine => Ammonia + Pyruvate. L-Serine <=> Pyruvate + Ammonia (R00220, EC 4.3.1.17, 4.3.1.19). Catalysed by L-serine dehydratase: BWI76_14470, BWI76_17875, BWI76_22880; threonine dehydratase: BWI76_00980.
* Ammonia => Carbamoyl phosphate. ATP + Ammonia + HCO3- <=> ADP + Carbamoyl phosphate + H2O (R00150, EC 2.7.2.2). Catalysed by carbamate kinase: BWI76_07060, BWI76_17520.
* Formate => CO2. Formate + NAD+ <=> H+ + CO2 + NADH (R00519, EC 1.17.1.9). Catalysed by formate dehydrogenase major subunit: BWI76_00465; formate dehydrogenase iron-sulfur subunit: BWI76_19150; formate dehydrogenase subunit gamma: BWI76_19145.
* D-Gluconic acid => 6-Phospho-D-gluconate. ATP + D-Gluconic acid <=> ADP + 6-Phospho-D-gluconate (R01737, EC 2.7.1.12). Catalysed by gluconokinase: BWI76_26240.
* Formaldehyde => Formate. S-Formylglutathione + H2O <=> Formate + Glutathione (R00527, EC 3.1.2.12). Catalysed by S-formylglutathione hydrolase: BWI76_19670.
* Formaldehyde => Formate. S-(Hydroxymethyl)glutathione + NAD+ <=> S-Formylglutathione + NADH + H+ (R06983, EC 1.1.1.284). Catalysed by S-(hydroxymethyl)glutathione dehydrogenase / alcohol dehydrogenase: BWI76_13260.

The pathway described above: Carbon metabolism - Klebsiella sp. M5al
KEGG pathway klm01200
Class: Pathway map

## Modules complete in this genome
* Serine biosynthesis, glycerate-3P => serine (M00020)
* Cysteine biosynthesis, serine => cysteine (M00021)
* Citrate cycle, first carbon oxidation, oxaloacetate => 2-oxoglutarate (M00010)
* Citrate cycle, second carbon oxidation, 2-oxoglutarate => oxaloacetate (M00011)
* Glyoxylate cycle (M00012)
* Glycolysis, core module involving three-carbon compounds (M00002)
* Pentose phosphate pathway (Pentose phosphate cycle) (M00004)
* PRPP biosynthesis, ribose-5P => PRPP (M00005)
* Pentose phosphate pathway, oxidative phase, glucose-6P => ribulose-5P (M00006)
* Glycolysis (Embden-Meyerhof pathway), glucose => pyruvate (M00001)
* Pentose phosphate pathway, non-oxidative phase, fructose-6P => ribose-5P (M00007)
* Entner-Doudoroff pathway, glucose-6P => glyceraldehyde-3P + pyruvate (M00008)
* Citrate cycle (TCA cycle, Krebs cycle) (M00009)
* Glycine cleavage system (M00621)
* Phosphate acetyltransferase-acetate kinase pathway, acetyl-CoA => acetate (M00579)
* CAM (Crassulacean acid metabolism), dark (M00168)
* Pyruvate oxidation, pyruvate => acetyl-CoA (M00307)
